Achromobacter xylosoxidans GCA_042235685.1 (cristalzucsd/Achromobacter_xylosoxidans): Inorganic Ion Transport and Metabolism
Organism: Achromobacter xylosoxidans
78 reactions and 52 genes.
The model file names no subsystems; reactions are grouped by the subsystem or pathway that their identifiers have in BiGG, VMH, KEGG or MetaCyc, so a group may be only a fragment of its pathway.

reaction | equation | compartment | EC | gene rule | PMID
H2SO: Hydrogen sulfide oxidation | 2 O2 + Hydrogen sulfide -> 2 H+ + Sulfate | cytoplasm | - | - | -
O2tpp: O2 transport via diffusion (periplasm) | O2 [periplasm] <-> O2 [cytoplasm] | several | - | none (spontaneous) | -
NOtpp: NO transport (diffusion) | Nitric oxide [periplasm] <-> Nitric oxide [cytoplasm] | several | - | none (spontaneous) | -
N2Otpp: Nitrious oxide transport (diffusion) | Nitrous oxide [periplasm] <-> Nitrous oxide [cytoplasm] | several | - | none (spontaneous) | -
FECRMexs: Ferrichrome Fe(III)-loading reaction (spontaneous) | Ferrichrome minus Fe(III) + Iron (Fe3+) -> Ferrichrome | extracellular | - | none (spontaneous) | -
ARBTNexs: Aerobactin Fe-loading reaction (spontaneous) | Aerobactin minus Fe3 + Iron (Fe3+) -> Aerobactin | extracellular | - | none (spontaneous) | -
FEOXAMexs: Ferroxamine Fe3-loading reaction (spontaneous) | Iron (Fe3+) + Ferroxamine minus Fe(3) -> Generic ferrioxamine-Fe-III | extracellular | - | none (spontaneous) | -
FE3HOXexs: Fe(III) hydroxamate Fe-loading reaction (spontaneaous) | Iron (Fe3+) + Fe(III)hydoxamate, unloaded -> Fe(III)hydroxamate | extracellular | - | none (spontaneous) | -
CPGNexs: Coprogen Fe-loading reaction (spontaneaous) | Coprogen unloaded (no Fe(III)) + Iron (Fe3+) -> Coprogen | extracellular | - | none (spontaneous) | -
NH4tpp: Ammonia reversible transport (periplasm) | Ammonium [periplasm] <-> Ammonium [cytoplasm] | several | - | G_XHF47358__46__1 | -
NO3t7pp: Nitrate transport in via nitrite antiport (periplasm) | Nitrate [periplasm] + Nitrite [cytoplasm] -> Nitrite [periplasm] + Nitrate [cytoplasm] | several | - | G_XHF48326__46__1 or G_XHF48325__46__1 | -
SO2tpp: SO2 transport via diffusion (periplasm) | Sulfur dioxide [periplasm] <-> Sulfur dioxide [cytoplasm] | several | - | none (spontaneous) | -
SO4t2pp: Sulfate transport in via proton symport (periplasm to cytoplasm) | H+ [periplasm] + Sulfate [periplasm] -> H+ [cytoplasm] + Sulfate [cytoplasm] | several | - | - | -
CAt6pp: Calcium / sodium antiporter (1:1) | Sodium [periplasm] + Calcium [cytoplasm] <-> Calcium [periplasm] + Sodium [cytoplasm] | several | - | - | -
CLt3_2pp: Chloride transport out via proton antiport (2:1) (periplasm) | H+ [cytoplasm] + 2 Chloride [periplasm] -> H+ [periplasm] + 2 Chloride [cytoplasm] | several | - | G_XHF45403__46__1 | -
MG2t3_2pp: Magnesium (Mg+2) transport in/out via proton antiport (periplasm) | 2 H+ [cytoplasm] + Magnesium [periplasm] <-> 2 H+ [periplasm] + Magnesium [cytoplasm] | several | - | - | -
FE3DCITexs: Dicitrate Fe(III) binding (spontaneous) | 2 Citrate + Iron (Fe3+) -> Fe(III)dicitrate | extracellular | - | none (spontaneous) | -
PIt2rpp: Phosphate reversible transport via symport (periplasm) | H+ [periplasm] + Phosphate [periplasm] -> H+ [cytoplasm] + Phosphate [cytoplasm] | several | - | G_XHF44298__46__1 | -
CLtipp: Chloride ion transport in via diffusion (periplasm) | Chloride [periplasm] -> Chloride [cytoplasm] | several | - | G_XHF45403__46__1 | -
TSULabcpp: Thiosulfate transport via ABC system (periplasm) | ATP [cytoplasm] + H2O [cytoplasm] + Thiosulfate [periplasm] -> H+ [cytoplasm] + ADP [cytoplasm] + Phosphate [cytoplasm] + Thiosulfate [cytoplasm] | several | 3.6.3.25 | G_XHF46949__46__1 | -
SULabcpp: Sulfate transport via ABC system (periplasm) | ATP [cytoplasm] + H2O [cytoplasm] + Sulfate [periplasm] -> H+ [cytoplasm] + ADP [cytoplasm] + Phosphate [cytoplasm] + Sulfate [cytoplasm] | several | 3.6.3.25 | G_XHF46949__46__1 | -
PIuabcpp: Phosphate transport via ABC system (uptake, periplasm) | ATP [cytoplasm] + H2O [cytoplasm] + Phosphate [periplasm] -> H+ [cytoplasm] + ADP [cytoplasm] + 2 Phosphate [cytoplasm] | several | 3.6.3.27 | G_XHF44182__46__1 and G_XHF44184__46__1 and G_XHF44183__46__1 and G_XHF44181__46__1 | -
CYANSTpp: Cyanide sulfurtransferase (periplasmic) | Hydrogen cyanide + Thiosulfate -> Thiocyanate + H+ + Sulfite | periplasm | 2.8.1.1 | G_XHF47007__46__1 or G_XHF49098__46__1 | -
DHBSZ3FEabcpp: 23dhbsz3 Fe III transport via ABC system periplasm | ATP [cytoplasm] + H2O [cytoplasm] + 2-3-dihydroxybenzoylserine trimer-Fe-III [periplasm] -> H+ [cytoplasm] + ADP [cytoplasm] + Phosphate [cytoplasm] + 2-3-dihydroxybenzoylserine trimer-Fe-III [cytoplasm] | several | - | G_XHF44416__46__1 and G_XHF48245__46__1 and G_XHF48244__46__1 and G_XHF48243__46__1 | -
FE3DHBZS3R: Fe(III)-(2,3-dihydroxybenzoylserine)3 reductase via NADPH | Nicotinamide adenine dinucleotide phosphate - reduced + 2 2-3-dihydroxybenzoylserine trimer-Fe-III -> 3 H+ + 2 Fe2+ + Nicotinamide adenine dinucleotide phosphate + 2 2-3-dihydroxybenzoylserine trimer | cytoplasm | - | G_XHF44939__46__1 | -
FE2t3pp: Iron (Fe+2) transport out via proton antiport (periplasm) | H+ [periplasm] + Fe2+ [cytoplasm] -> Fe2+ [periplasm] + H+ [cytoplasm] | several | - | G_XHF48435__46__1 | -
FEROpp: Ferroxidase | 4 Fe2+ + 4 H+ + O2 -> 2 H2O + 4 Iron (Fe3+) | periplasm | 1.16.3.1 | G_XHF45563__46__1 | -
FE3abcpp: Iron (III) transport via ABC system (periplasm to cytoplasm) | ATP [cytoplasm] + H2O [cytoplasm] + Iron (Fe3+) [periplasm] -> H+ [cytoplasm] + ADP [cytoplasm] + Phosphate [cytoplasm] + Iron (Fe3+) [cytoplasm] | several | 3.6.3.30 | - | -
FE2tpp: Iron (+2) transport in via permease (no H+) | Fe2+ [periplasm] -> Fe2+ [cytoplasm] | several | - | G_XHF44776__46__1 | -
FE2t2pp: Iron (II) transport in via proton symport (periplasm) | Fe2+ [periplasm] + H+ [periplasm] -> H+ [cytoplasm] + Fe2+ [cytoplasm] | several | - | G_XHF48937__46__1 | -
FECRMabcpp: Ferrichrome transport via ABC system (periplasm) | ATP [cytoplasm] + Ferrichrome [periplasm] + H2O [cytoplasm] -> H+ [cytoplasm] + ADP [cytoplasm] + Phosphate [cytoplasm] + Ferrichrome [cytoplasm] | several | 3.6.3.34 | G_XHF44416__46__1 and G_XHF48245__46__1 and G_XHF48244__46__1 | -
FE3DCITabcpp: Iron transport from ferric-dicitrate via ABC system (periplasm) | ATP [cytoplasm] + H2O [cytoplasm] + Fe(III)dicitrate [periplasm] -> H+ [cytoplasm] + ADP [cytoplasm] + Phosphate [cytoplasm] + Iron (Fe3+) [cytoplasm] + 2 Citrate [cytoplasm] | several | - | G_XHF48245__46__1 and G_XHF44416__46__1 | -
FE3HOXabcpp: Ferric-dicitrate transport via ABC system (periplasm) | ATP [cytoplasm] + H2O [cytoplasm] + Fe(III)hydroxamate [periplasm] -> H+ [cytoplasm] + ADP [cytoplasm] + Phosphate [cytoplasm] + Fe(III)hydroxamate [cytoplasm] | several | - | G_XHF44416__46__1 and G_XHF48245__46__1 | -
FEENTERabcpp: Fe-enterobactin transport via ABC system (periplasm) | ATP [cytoplasm] + H2O [cytoplasm] + Fe-enterobactin [periplasm] -> H+ [cytoplasm] + ADP [cytoplasm] + Phosphate [cytoplasm] + Fe-enterobactin [cytoplasm] | several | 3.6.3.34 | (G_XHF44416__46__1 and G_XHF48245__46__1 and G_XHF48244__46__1) or G_XHF48243__46__1 | -
FEENTERR4: Fe-enterobactin reduction via nadph | Nicotinamide adenine dinucleotide phosphate - reduced + 2 Fe-enterobactin -> H+ + 2 Fe2+ + Nicotinamide adenine dinucleotide phosphate + 2 Enterochelin | cytoplasm | - | G_XHF44939__46__1 | -
NAt3pp: Sodium transport out via proton antiport (cytoplasm to periplasm) | H+ [periplasm] + Sodium [cytoplasm] -> H+ [cytoplasm] + Sodium [periplasm] | several | - | G_XHF43684__46__1 | -
CA2t3pp: Calcium (Ca+2) transport out via proton antiport (periplasm) | H+ [periplasm] + Calcium [cytoplasm] -> Calcium [periplasm] + H+ [cytoplasm] | several | - | G_XHF43684__46__1 | -
SELabcpp: Selenatenate transport via ABC system (periplasm) | ATP [cytoplasm] + Selenate [periplasm] + H2O [cytoplasm] -> H+ [cytoplasm] + ADP [cytoplasm] + Phosphate [cytoplasm] + Selenate [cytoplasm] | several | - | G_XHF48210__46__1 or G_XHF48209__46__1 | -
HG2abcpp: Mercury (Hg+2) ABC transporter (periplasm) | Mercury charged 2 [cytoplasm] + ATP [cytoplasm] + H2O [cytoplasm] -> H+ [cytoplasm] + ADP [cytoplasm] + Phosphate [cytoplasm] + Mercury charged 2 [periplasm] | several | - | G_XHF47914__46__1 | -
CU1abcpp: Copper (Cu +1) ABC transporter (periplasm) | ATP [cytoplasm] + H2O [cytoplasm] + Cu+ [cytoplasm] -> H+ [cytoplasm] + ADP [cytoplasm] + Phosphate [cytoplasm] + Cu+ [periplasm] | several | 3.6.3.54 | G_XHF47914__46__1 | -
MG2tpp: Magnesium (+2) transport in via diffusion | Magnesium [periplasm] -> Magnesium [cytoplasm] | several | - | G_XHF46302__46__1 | -
FEENTERtex: Enterochelin transport (secretion periplasm) | H+ [periplasm] + Enterochelin [periplasm] -> H+ [cytoplasm] + Enterochelin [extracellular] | several | - | G_XHF45968__46__1 | -
FEENTERexs: Enterobactin Fe(III) binding (spontaneous) | Iron (Fe3+) + Enterochelin -> Fe-enterobactin | extracellular | - | none (spontaneous) | -
PItpp: Phosphate export via facillated diffusion (periplasm) | Phosphate [cytoplasm] -> Phosphate [periplasm] | several | - | G_XHF47003__46__1 | -
AGt3: Silver transport out via proton antiport | H+ [extracellular] + Silver [cytoplasm] -> Silver [extracellular] + H+ [cytoplasm] | several | - | G_XHF45232__46__1 and G_XHF45690__46__1 and G_XHF46677__46__1 | -
FDMO: FMNH2-dependent monooxygenase | O2 + Isethionic acid + Reduced FMN -> H+ + Sulfite + H2O + FMN + Glycolaldehyde | cytoplasm | 1.14.14.5 | G_XHF45739__46__1 | -
FDMO3: FMNH2-dependent monooxygenase (ethanesulfonate) | O2 + Reduced FMN + Ethanesulfonate -> H+ + Sulfite + H2O + FMN + Acetaldehyde | cytoplasm | - | G_XHF45739__46__1 | -
FDMO4: FMNH2-dependent monooxygenase (butanesulfonate) | O2 + Butanesulfonate + Reduced FMN -> Butanal + H+ + Sulfite + H2O + FMN | cytoplasm | 1.14.14.5 | G_XHF45739__46__1 | -
FDMO6: FMNH2-dependent monooxygenase (sulfoacetate) | O2 + Sulfoacetate + Reduced FMN -> H+ + Sulfite + Glyoxylate + H2O + FMN | cytoplasm | - | G_XHF45739__46__1 | -
FDMO2: FMNH2-dependent monooxygenase (methanesulfonate) | O2 + Reduced FMN + Methanesulfonate -> H+ + Formaldehyde + Sulfite + H2O + FMN | cytoplasm | 1.14.14.34, 1.14.14.5 | G_XHF45739__46__1 | -
HG2t3pp: Mercury (Hg+2) transport out via proton antiport (periplasm) | H+ [periplasm] + Mercury charged 2 [cytoplasm] -> H+ [cytoplasm] + Mercury charged 2 [periplasm] | several | - | G_XHF48435__46__1 | -
NAt3_2pp: Sodium proton antiporter (H:NA is 2) (periplasm) | 2 H+ [periplasm] + Sodium [cytoplasm] -> 2 H+ [cytoplasm] + Sodium [periplasm] | several | - | G_XHF45177__46__1 | -
FE3DCITR5: Ferric-dicitrate reductase via nadph | 2 Fe(III)dicitrate + Nicotinamide adenine dinucleotide phosphate - reduced -> H+ + 2 Fe2+ + Nicotinamide adenine dinucleotide phosphate + 4 Citrate | cytoplasm | - | G_XHF44939__46__1 | -
AMPNTAT: Aminoalkylphosphonate N-acetyltransferase | Acetyl-CoA + Aminomethylphosphonate -> 2-N-acetamidomethylphosphonate + Coenzyme A | cytoplasm | - | G_XHF47813__46__1 | -
MG2uabcpp: Magnesium (Mg+2) ABC transporter (ubtake, periplasm) | ATP [cytoplasm] + Magnesium [periplasm] + H2O [cytoplasm] -> H+ [cytoplasm] + Magnesium [cytoplasm] + ADP [cytoplasm] + Phosphate [cytoplasm] | several | 3.6.3.2 | G_XHF46495__46__1 | -
MOBDabcpp: Molybdate transport via ABC system (periplasm) | ATP [cytoplasm] + Molybdate [periplasm] + H2O [cytoplasm] -> H+ [cytoplasm] + ADP [cytoplasm] + Phosphate [cytoplasm] + Molybdate [cytoplasm] | several | 3.6.3.29 | G_XHF44060__46__1 and G_XHF44059__46__1 and G_XHF44058__46__1 | -
TUNGSabcpp: Tungstate transport via ABC system (periplasm) | ATP [cytoplasm] + Tungstate [periplasm] + H2O [cytoplasm] -> H+ [cytoplasm] + ADP [cytoplasm] + Phosphate [cytoplasm] + Tungstate [cytoplasm] | several | 3.6.3.55 | G_XHF44060__46__1 and G_XHF44059__46__1 and G_XHF44058__46__1 | -
Kt2pp: Potassium transport in via proton symport (periplasm) | H+ [periplasm] + Potassium [periplasm] -> H+ [cytoplasm] + Potassium [cytoplasm] | several | - | G_XHF45076__46__1 or G_XHF45077__46__1 | -
Kt3pp: Potassium transport out via proton antiport (periplasm) | H+ [periplasm] + Potassium [cytoplasm] -> H+ [cytoplasm] + Potassium [periplasm] | several | - | G_XHF43684__46__1 or G_XHF46598__46__1 | -
Kabcpp: Potassium ABC transporter (periplasm) | ATP [cytoplasm] + H2O [cytoplasm] + Potassium [periplasm] -> H+ [cytoplasm] + ADP [cytoplasm] + Phosphate [cytoplasm] + Potassium [cytoplasm] | several | 3.6.3.10, 3.6.3.12 | G_XHF46561__46__1 and G_XHF49033__46__1 and (G_XHF46562__46__1 or G_XHF46562__46__1) | -
CU2abcpp: Copper (Cu+2) ABC transporter (periplasm) | ATP [cytoplasm] + Copper [cytoplasm] + H2O [cytoplasm] -> Copper [periplasm] + H+ [cytoplasm] + ADP [cytoplasm] + Phosphate [cytoplasm] | several | 3.6.3.4 | G_XHF47914__46__1 or G_XHF47630__46__1 or G_XHF43864__46__1 or G_XHF44032__46__1 | -
CU2tpp: Copper transport in via permease (no H+) | Copper [periplasm] -> Copper [cytoplasm] | several | - | G_XHF44776__46__1 | -
CD2abcpp: Cadmium (Cd+2) ABC transporter (periplasm) | Cadmium [cytoplasm] + ATP [cytoplasm] + H2O [cytoplasm] -> H+ [cytoplasm] + Cadmium [periplasm] + ADP [cytoplasm] + Phosphate [cytoplasm] | several | 3.6.3.46, 3.6.3.3 | G_XHF47630__46__1 or G_XHF47914__46__1 | -
CD2tpp: Cadmium (+2) transport in via permease (no H+) | Cadmium [periplasm] -> Cadmium [cytoplasm] | several | - | G_XHF44776__46__1 | -
CD2t3pp: Cadmium (Cd+2) transport out via proton antiport (periplasm) | Cadmium [cytoplasm] + H+ [periplasm] -> H+ [cytoplasm] + Cadmium [periplasm] | several | - | G_XHF46914__46__1 | -
ZN2tpp: Zinc transport in via permease (no H+) | Zinc [periplasm] -> Zinc [cytoplasm] | several | - | G_XHF44776__46__1 | -
ZN2t3pp: Zinc (Zn+2) transport out via proton antiport (periplasm) | H+ [periplasm] + Zinc [cytoplasm] -> H+ [cytoplasm] + Zinc [periplasm] | several | - | G_XHF46914__46__1 | -
ZNabcpp: Zinc (Zn+2) transport via ABC system (periplasm) | Zinc [periplasm] + ATP [cytoplasm] + H2O [cytoplasm] -> H+ [cytoplasm] + ADP [cytoplasm] + Phosphate [cytoplasm] + Zinc [cytoplasm] | several | 3.6.3.5 | G_XHF45225__46__1 and G_XHF45224__46__1 and G_XHF45226__46__1 | -
ZN2abcpp: Zinc (Zn+2) ABC transporter, efflux (periplasm) | Zinc [cytoplasm] + ATP [cytoplasm] + H2O [cytoplasm] -> H+ [cytoplasm] + ADP [cytoplasm] + Phosphate [cytoplasm] + Zinc [periplasm] | several | 3.6.3.5 | G_XHF47914__46__1 | -
NI2tpp: Nickel (+2) transport in via permease (no H+) | Nickel [periplasm] -> Nickel [cytoplasm] | several | - | G_XHF43789__46__1 | -
NI2t3pp: Nickle (Ni+2) transport out via proton antiport (periplasm) | Nickel [cytoplasm] + H+ [periplasm] -> H+ [cytoplasm] + Nickel [periplasm] | several | - | G_XHF48435__46__1 or G_XHF46914__46__1 | -
NI2uabcpp: Nickel transport via ABC system (uptake, periplasm) | ATP [cytoplasm] + Nickel [periplasm] + H2O [cytoplasm] -> H+ [cytoplasm] + Nickel [cytoplasm] + ADP [cytoplasm] + Phosphate [cytoplasm] | several | 3.6.3.24 | G_XHF46495__46__1 | -
NI2abcpp: Nickle (Ni+2) ABC transporter (periplasm) | Nickel [cytoplasm] + ATP [cytoplasm] + H2O [cytoplasm] -> H+ [cytoplasm] + ADP [cytoplasm] + Phosphate [cytoplasm] + Nickel [periplasm] | several | 3.6.3.24 | G_XHF47914__46__1 | -
COBALT2tpp: Cobalt transport in via permease (no H+) | Co2+ [periplasm] -> Co2+ [cytoplasm] | several | - | G_XHF43789__46__1 | -
COBALT2t3pp: Cobalt (Co+2) transport out via proton antiport (periplasm) | H+ [periplasm] + Co2+ [cytoplasm] -> H+ [cytoplasm] + Co2+ [periplasm] | several | - | G_XHF46914__46__1 | -
COBALT2abcpp: Cobalt (Co+2) ABC transporter (periplasm) | ATP [cytoplasm] + Co2+ [cytoplasm] + H2O [cytoplasm] -> H+ [cytoplasm] + ADP [cytoplasm] + Phosphate [cytoplasm] + Co2+ [periplasm] | several | - | G_XHF47914__46__1 | -
MN2tpp: Manganese transport in via permease (no H+) | Manganese [periplasm] -> Manganese [cytoplasm] | several | - | G_XHF44776__46__1 | -
MN2t3pp: Manganese (Mn+2) transport out via proton antiport (periplasm) | Manganese [cytoplasm] + H+ [periplasm] -> H+ [cytoplasm] + Manganese [periplasm] | several | - | G_XHF46914__46__1 | -